# Porphyrin metabolism - Streptomyces sp. ICC1
KEGG pathway stii00860
Organism: Streptomyces sp. ICC1 (Prokaryotes > Bacteria > Actinomycetota > Streptomyces)
Derived from the reference map by orthology, which does not show that the pathway is active here.
Only part of this genome's gene assignments is listed here.
Class: Metabolism > Metabolism of cofactors and vitamins

Porphyrins are a group of chemical compounds with the backbone ring structure consisting of four linked pyrrole units. Metal complexes of porphyrins, as well as those of corrinoids with the one-carbon shorter ring structure, play important biological roles. They include iron-containing heme, magnesium-containing chlorophyll, nickel-containing coenzyme F430 and cobalt-containing cobamide (such as vitamin B12 coenzyme) as shown in this map.

Siroheme biosynthesis, glutamyl-tRNA => siroheme (module M00846, partly present)
Step 1: L-Glutamyl-tRNA(Glu) => (S)-4-Amino-5-oxopentanoate. Reaction R04109.
Step 2: (S)-4-Amino-5-oxopentanoate => 5-Aminolevulinate. 5-Aminolevulinate <=> (S)-4-Amino-5-oxopentanoate (R02272, EC 5.4.3.8). Catalysed by glutamate-1-semialdehyde 2,1-aminomutase: hemL (DRB96_06515).
Step 3: 5-Aminolevulinate => Porphobilinogen. 2 5-Aminolevulinate <=> Porphobilinogen + 2 H2O (R00036, EC 4.2.1.24). Catalysed by porphobilinogen synthase: DRB96_18590.
Step 4: Porphobilinogen => Hydroxymethylbilane. Reaction R00084.
Step 5: Hydroxymethylbilane => Uroporphyrinogen III. Hydroxymethylbilane <=> Uroporphyrinogen III + H2O (R03165, EC 4.2.1.75). Catalysed by uroporphyrinogen III methyltransferase / synthase: DRB96_18570.
Step 6: Uroporphyrinogen III => Precorrin 2. 2 S-Adenosyl-L-methionine + Uroporphyrinogen III <=> 2 S-Adenosyl-L-homocysteine + Precorrin 2 (R03194, EC 2.1.1.107). Catalysed by uroporphyrin-III C-methyltransferase / precorrin-2 dehydrogenase / sirohydrochlorin ferrochelatase: cobA (DRB96_09620); uroporphyrinogen III methyltransferase / synthase: DRB96_18570.
Step 7: Precorrin 2 => Sirohydrochlorin. Precorrin 2 + NAD+ <=> Sirohydrochlorin + NADH + H+ (R03947, EC 1.3.1.76). Catalysed by uroporphyrin-III C-methyltransferase / precorrin-2 dehydrogenase / sirohydrochlorin ferrochelatase: cobA.
Step 8: Sirohydrochlorin => Siroheme. Siroheme + 2 H+ <=> Fe2+ + Sirohydrochlorin (R02864, EC 4.99.1.4). Catalysed by uroporphyrin-III C-methyltransferase / precorrin-2 dehydrogenase / sirohydrochlorin ferrochelatase: cobA.

Further reactions
  Cobalt-precorrin 4 => Cobalt-precorrin 5A. Cobalt-precorrin 4 + S-Adenosyl-L-methionine <=> Cobalt-precorrin 5A + S-Adenosyl-L-homocysteine (R05810, EC 2.1.1.271). Catalysed by precorrin-4/cobalt-precorrin-4 C11-methyltransferase: cobM (DRB96_34860).
  Cobyrinate => Cob(II)yrinate a,c diamide. Cobyrinate + 2 L-Glutamine + 2 ATP + 2 H2O <=> Cob(II)yrinate a,c diamide + 2 L-Glutamate + 2 ADP + 2 Orthophosphate (R05815, EC 6.3.5.11). Catalysed by cobyrinic acid a,c-diamide synthase: DRB96_17330.
  Precorrin 3A => Precorrin 3B. Precorrin 3A + Oxygen + NADH + H+ <=> Precorrin 3B + NAD+ + H2O (R05217, EC 1.14.13.83). Catalysed by precorrin-3B synthase: cobG (DRB96_28080).
  Precorrin 4 => Precorrin 5. S-Adenosyl-L-methionine + Precorrin 4 <=> S-Adenosyl-L-homocysteine + Precorrin 5 (R05181, EC 2.1.1.133). Catalysed by precorrin-4/cobalt-precorrin-4 C11-methyltransferase: cobM.
  Hydrogenobyrinate => Hydrogenobyrinate a,c diamide. Hydrogenobyrinate + 2 L-Glutamine + 2 ATP + 2 H2O <=> Hydrogenobyrinate a,c diamide + 2 Orthophosphate + 2 L-Glutamate + 2 ADP (R05224, EC 6.3.5.9). Catalysed by cobyrinic acid a,c-diamide synthase: DRB96_17330.
  Protoporphyrinogen IX => Protoporphyrin. Protoporphyrinogen IX + 3 Oxygen <=> Protoporphyrin + 3 Hydrogen peroxide (R03222, EC 1.3.3.4). Catalysed by protoporphyrinogen/coproporphyrinogen III oxidase: hemG (DRB96_22320).
  Cob(II)yrinate a,c diamide => Adenosyl cobyrinate a,c diamide. 2 ATP + 2 Cob(II)yrinate a,c diamide + [Reduced NADPH---hemoprotein reductase] <=> 2 Triphosphate + 2 Adenosyl cobyrinate a,c diamide + [Oxidized NADPH---hemoprotein reductase] (R12184, EC 2.5.1.17). Catalysed by cob(I)alamin adenosyltransferase: cobO (DRB96_17325).
  Dimethylbenzimidazole => N1-(5-Phospho-alpha-D-ribosyl)-5,6-dimethylbenzimidazole. Nicotinate D-ribonucleotide + Dimethylbenzimidazole <=> Nicotinate + N1-(5-Phospho-alpha-D-ribosyl)-5,6-dimethylbenzimidazole + H+ (R04148, EC 2.4.2.21). Catalysed by nicotinate-nucleotide--dimethylbenzimidazole phosphoribosyltransferase: cobT (DRB96_01415).
  Coproporphyrinogen III => Coproporphyrin III. Coproporphyrinogen III + 3 Oxygen <=> Coproporphyrin III + 3 Hydrogen peroxide (R04178, EC 1.3.3.15). Catalysed by protoporphyrinogen/coproporphyrinogen III oxidase: hemG.
  Cob(I)yrinate a,c diamide => Adenosyl cobyrinate a,c diamide. Cob(I)yrinate a,c diamide + ATP <=> Adenosyl cobyrinate a,c diamide + Triphosphate (R05220, EC 2.5.1.17). Catalysed by cob(I)alamin adenosyltransferase: cobO.
  Protoporphyrin => Magnesium protoporphyrin. ATP + Protoporphyrin + Magnesium cation + H2O <=> ADP + Orthophosphate + Magnesium protoporphyrin + 2 H+ (R03877, EC 6.6.1.1). Catalysed by magnesium chelatase subunit D: DRB96_17320.
  Fe2+ => Fe3+. Oxygen + 4 Fe2+ + 4 H+ <=> 4 Fe3+ + 2 H2O (R00078, EC 1.16.3.1). Catalysed by bacterioferritin: bfr (DRB96_01120).
  Cob(I)alamin => Cobamide coenzyme. ATP + Cob(I)alamin <=> Triphosphate + Cobamide coenzyme (R01492, EC 2.5.1.17). Catalysed by cob(I)alamin adenosyltransferase: cobO.
  Cobinamide => Adenosyl cobinamide. ATP + Cobinamide <=> Triphosphate + Adenosyl cobinamide (R07268, EC 2.5.1.17). Catalysed by cob(I)alamin adenosyltransferase: cobO.

Modules complete in this genome
  Cobalamin biosynthesis, cobyrinate a,c-diamide => cobalamin (M00122)
